One subsystem of v4.1.2 (JBiaggi/GECKO), a genome-scale metabolic model of Yarrowia lipolytica: 213 reactions and 97 genes (part 2 of 2).

reaction | equation | compartment | EC | gene rule | PMID
fumarase, cytoplasmic (reversible) | 0.0319595 prot_Q6CCT2 + (S)-malate -> fumarate + H2O | cytoplasm | 4.2.1.2 | YALI0C06776g | 11585823, 20231875
fumarase, cytoplasmic | 0.0127838 prot_Q6CCT2 + fumarate + H2O -> (S)-malate | cytoplasm | 4.2.1.2 | YALI0C06776g | 11585823, 20231875
malate dehydrogenase, cytoplasmic | 0.00843607 prot_Q6C5X9 + (S)-malate + NAD -> H+ + NADH + oxaloacetate | cytoplasm | 1.1.1.37 | YALI0E14190g | 11914276
aspartate transaminase (reversible) | 0.0197297 prot_Q6CFZ7 + L-glutamate + oxaloacetate -> 2-oxoglutarate + L-aspartate | cytoplasm | 2.6.1.1 | YALI0B02178g | 1859361
aspartate transaminase | 0.0249413 prot_Q6CFZ7 + 2-oxoglutarate + L-aspartate -> L-glutamate + oxaloacetate | cytoplasm | 2.6.1.1 | YALI0B02178g | 1859361
aspartate transaminase (reversible) | 0.0195763 prot_Q6BZZ9 + L-glutamate + oxaloacetate -> 2-oxoglutarate + L-aspartate | cytoplasm | 2.6.1.1 | YALI0F29337g | 1859361
aspartate transaminase | 0.0247474 prot_Q6BZZ9 + 2-oxoglutarate + L-aspartate -> L-glutamate + oxaloacetate | cytoplasm | 2.6.1.1 | YALI0F29337g | 1859361
phosphoserine transaminase | 0.967983 prot_Q6C2N1 + 3-phospho-hydroxypyruvate + L-glutamate -> 2-oxoglutarate + 3-phospho-serine | cytoplasm | 2.6.1.52 | YALI0F06468g | 8017107
L-erythro-4-hydroxyglutamate:2-oxoglutarate aminotransferase | 0.0410524 prot_Q6CFZ7 + 2-oxoglutarate + erythro-4-hydroxy-L-glutamic acid -> 4-hydroxy-2-oxoglutarate + L-glutamate | cytoplasm | 2.6.1.1 | YALI0B02178g | -
L-erythro-4-hydroxyglutamate:2-oxoglutarate aminotransferase | 0.0407333 prot_Q6BZZ9 + 2-oxoglutarate + erythro-4-hydroxy-L-glutamic acid -> 4-hydroxy-2-oxoglutarate + L-glutamate | cytoplasm | 2.6.1.1 | YALI0F29337g | -
phosphoserine phosphatase (L-serine) | 0.0823074 prot_Q6CDX6 + 3-phospho-serine + H2O -> L-serine + phosphate | cytoplasm | 3.1.3.3 | YALI0B20438g | 1326413
glycine hydroxymethyltransferase | 0.0230039 prot_Q6C859 + L-serine + THF -> 5,10-methylenetetrahydrofolate + H2O + L-glycine | cytoplasm | 2.1.2.1 | YALI0D22484g | 8852837
5,10-methylenetetrahydrofolate reductase (NADPH) | 5.27524 prot_Q6CG63 + 5,10-methylenetetrahydrofolate + 2 H+ + NADPH -> 5-methyltetrahydrofolate + NADP(+) | cytoplasm | 1.5.1.20 | YALI0B00572g | 21623372
glucose 6-phosphate dehydrogenase | 0.190435 prot_Q6C4Y7 + D-glucose 6-phosphate + NADP(+) -> 6-O-phosphono-D-glucono-1,5-lactone + H+ + NADPH | cytoplasm | 1.1.1.49 | YALI0E22649g | 2269430
6-phosphogluconolactonase | 0.527386 prot_Q6CBG4 + 6-O-phosphono-D-glucono-1,5-lactone + H2O -> 6-phospho-D-gluconate + H+ | cytoplasm | 3.1.1.31 | YALI0C19085g | 14454532
phosphogluconate dehydrogenase | 0.203908 prot_Q6CEH4 + 6-phospho-D-gluconate + NADP(+) -> CO2 + D-ribulose 5-phosphate + NADPH | cytoplasm | 1.1.1.44 | YALI0B15598g | 24626
ribose-5-phosphate isomerase | 0.000182379 prot_Q6CFH4 + D-ribulose 5-phosphate -> ribose-5-phosphate | cytoplasm | 5.3.1.6 | YALI0B06941g | 9763699
phosphoribosylpyrophosphate synthetase | 0.931559 prot_Q6C3T1 + 1.07584 prot_Q6CG51 + ATP + ribose-5-phosphate -> AMP + H+ + PRPP | cytoplasm | 2.7.6.1 | YALI0E32351g and YALI0B00836g | 10212224
phosphoribosylpyrophosphate synthetase | 0.870512 prot_Q6C0G0 + 1.31032 prot_Q6CER7 + ATP + ribose-5-phosphate -> AMP + H+ + PRPP | cytoplasm | 2.7.6.1 | YALI0F25047g and YALI0B13552g | 10212224
ribose-5-phosphate isomerase (reversible) | 0.463293 prot_Q6CFH4 + ribose-5-phosphate -> D-ribulose 5-phosphate | cytoplasm | 5.3.1.6 | YALI0B06941g | 9763699
ribulose 5-phosphate 3-epimerase | 0.00581261 prot_Q6CC71 + D-ribulose 5-phosphate -> D-xylulose 5-phosphate | cytoplasm | 5.1.3.1 | YALI0C11880g | 9032985
ribulose 5-phosphate 3-epimerase (reversible) | 0.00581261 prot_Q6CC71 + D-xylulose 5-phosphate -> D-ribulose 5-phosphate | cytoplasm | 5.1.3.1 | YALI0C11880g | 9032985
transketolase 1 | 1.44809 prot_Q6C6T4 + D-xylulose 5-phosphate + ribose-5-phosphate -> glyceraldehyde 3-phosphate + sedoheptulose 7-phosphate | cytoplasm | 2.2.1.1 | YALI0E06479g | 8268320
fructose-bisphosphate aldolase (reversible) | 0.77654 prot_Q6C4K5 + dihydroxyacetone phosphate + glyceraldehyde 3-phosphate -> D-fructose 1,6-bisphosphate | cytoplasm | 4.1.2.13 | YALI0E26004g | 8435847
fructose-bisphosphatase | 2.08039 prot_Q6CGV1 + D-fructose 1,6-bisphosphate + H2O -> D-fructose 6-phosphate + phosphate | cytoplasm | 3.1.3.11 | YALI0A15972g | -
glucose-6-phosphate isomerase (reversible) | 0.0264714 prot_Q6C2I1 + D-fructose 6-phosphate -> D-glucose 6-phosphate | cytoplasm | 5.3.1.9 | YALI0F07711g | 8435847
glucose-6-phosphate isomerase | 0.00622293 prot_Q6C2I1 + D-glucose 6-phosphate -> D-fructose 6-phosphate | cytoplasm | 5.3.1.9 | YALI0F07711g | 8435847
phosphofructokinase | 0.0807291 prot_P59680 + ATP + D-fructose 6-phosphate -> ADP + D-fructose 1,6-bisphosphate + H+ | cytoplasm | 2.7.1.11 | YALI0D16357g and YALI0D16357g | 3007939
fructose-bisphosphate aldolase | 0.172102 prot_Q6C4K5 + D-fructose 1,6-bisphosphate -> dihydroxyacetone phosphate + glyceraldehyde 3-phosphate | cytoplasm | 4.1.2.13 | YALI0E26004g | 8435847
D-fructose 1-phosphate D-glyceraldehyde-3-phosphate-lyase (reversible) | 1.11824 prot_Q6C4K5 + D-glyceraldehyde + dihydroxyacetone phosphate -> D-fructose 1-phosphate | cytoplasm | 4.1.2.13 | YALI0E26004g | -
D-fructose 1-phosphate D-glyceraldehyde-3-phosphate-lyase | 1.35305 prot_Q6C4K5 + D-fructose 1-phosphate -> D-glyceraldehyde + dihydroxyacetone phosphate | cytoplasm | 4.1.2.13 | YALI0E26004g | -
sedoheptulose 1,7-bisphosphate D-glyceraldehyde-3-phosphate-lyase (reversible) | 1.80982 prot_Q6C4K5 + D-erythrose 4-phosphate + dihydroxyacetone phosphate -> sedoheptulose 1,7-bisphosphate | cytoplasm | 4.1.2.13 | YALI0E26004g | -
sedoheptulose 1,7-bisphosphate D-glyceraldehyde-3-phosphate-lyase | 1.25718 prot_Q6C4K5 + sedoheptulose 1,7-bisphosphate -> D-erythrose 4-phosphate + dihydroxyacetone phosphate | cytoplasm | 4.1.2.13 | YALI0E26004g | -
transaldolase (reversible) | 0.433273 prot_Q6C1K2 + D-erythrose 4-phosphate + D-fructose 6-phosphate -> glyceraldehyde 3-phosphate + sedoheptulose 7-phosphate | cytoplasm | 2.2.1.2 | YALI0F15587g | 8300619
glyceraldehyde-3-phosphate dehydrogenase | 0.0717321 prot_Q6CCU7 + glyceraldehyde 3-phosphate + NAD + phosphate -> 1,3-bisphospho-D-glycerate + H+ + NADH | cytoplasm | 1.2.1.12 | YALI0C06369g | 3905788
diphosphoglyceromutase | 6.32824 prot_Q6CFX7 + 1,3-bisphospho-D-glycerate -> 2,3-bisphospho-D-glyceric acid + H+ | cytoplasm | 5.4.2.11 | YALI0B02728g | 6313356
diphosphoglyceromutase (reversible) | 1.39512 prot_Q6CFX7 + 2,3-bisphospho-D-glyceric acid + H+ -> 1,3-bisphospho-D-glycerate | cytoplasm | 5.4.2.11 | YALI0B02728g | 6313356
glyceraldehyde-3-phosphate dehydrogenase (reversible) | 0.115421 prot_Q6CCU7 + 1,3-bisphospho-D-glycerate + H+ + NADH -> glyceraldehyde 3-phosphate + NAD + phosphate | cytoplasm | 1.2.1.12 | YALI0C06369g | 3905788
transaldolase | 0.763226 prot_Q6C1K2 + glyceraldehyde 3-phosphate + sedoheptulose 7-phosphate -> D-erythrose 4-phosphate + D-fructose 6-phosphate | cytoplasm | 2.2.1.2 | YALI0F15587g | 8300619
transketolase 2 | 1.44809 prot_Q6C6T4 + D-erythrose 4-phosphate + D-xylulose 5-phosphate -> D-fructose 6-phosphate + glyceraldehyde 3-phosphate | cytoplasm | 2.2.1.1 | YALI0E06479g | -
transketolase 2 (reversible) | 0.870483 prot_Q6C6T4 + D-fructose 6-phosphate + glyceraldehyde 3-phosphate -> D-erythrose 4-phosphate + D-xylulose 5-phosphate | cytoplasm | 2.2.1.1 | YALI0E06479g | -
transketolase 1 (reversible) | 0.870483 prot_Q6C6T4 + glyceraldehyde 3-phosphate + sedoheptulose 7-phosphate -> D-xylulose 5-phosphate + ribose-5-phosphate | cytoplasm | 2.2.1.1 | YALI0E06479g | 8268320
triose-phosphate isomerase (reversible) | 0.182849 prot_Q6C2T9 + glyceraldehyde 3-phosphate -> dihydroxyacetone phosphate | cytoplasm | 5.3.1.1 | YALI0F05214g | 6759603
triose-phosphate isomerase | 0.0148944 prot_Q6C2T9 + dihydroxyacetone phosphate -> glyceraldehyde 3-phosphate | cytoplasm | 5.3.1.1 | YALI0F05214g | 6759603
phosphoglycerate kinase | 0.0129132 prot_P29407 + 1,3-bisphospho-D-glycerate + ADP -> 3-phosphoglycerate + ATP | cytoplasm | 2.7.2.3 | YALI0D12400g | 6347186
phosphoglycerate dehydrogenase | 1.23369 prot_Q6C284 + 3-phosphoglycerate + NAD -> 3-phospho-hydroxypyruvate + H+ + NADH | cytoplasm | 1.1.1.399, 1.1.1.95 | YALI0F09966g | 12525494
phosphoglycerate kinase (reversible) | 0.0351318 prot_P29407 + 3-phosphoglycerate + ATP -> 1,3-bisphospho-D-glycerate + ADP | cytoplasm | 2.7.2.3 | YALI0D12400g | 6347186
phosphoglycerate mutase | 0.0144439 prot_Q6CFX7 + 3-phosphoglycerate -> 2-phospho-D-glyceric acid | cytoplasm | 5.4.2.11 | YALI0B02728g | 3033435
enolase | 0.0571329 prot_Q6C1F3 + 2-phospho-D-glyceric acid -> H2O + phosphoenolpyruvate | cytoplasm | 4.2.1.11 | YALI0F16819g | 7520111
enolase (reversible) | 0.385693 prot_Q6C1F3 + H2O + phosphoenolpyruvate -> 2-phospho-D-glyceric acid | cytoplasm | 4.2.1.11 | YALI0F16819g | 7520111
phosphoglycerate mutase (reversible) | 1.21443 prot_Q6CFX7 + 2-phospho-D-glyceric acid -> 3-phosphoglycerate | cytoplasm | 5.4.2.11 | YALI0B02728g | 3033435
pyruvate kinase | 0.0678496 prot_P30614 + ADP + H+ + phosphoenolpyruvate -> ATP + pyruvate | cytoplasm | 2.7.1.40 | YALI0F09185g | 6185493
pyruvate carboxylase | 0.60369 prot_Q6CAV2 + ATP + bicarbonate + pyruvate -> ADP + H+ + oxaloacetate + phosphate | cytoplasm | 6.4.1.1 | YALI0C24101g | -
malate dehydrogenase, cytoplasmic (reversible) | 7.91575e-05 prot_Q6C5X9 + H+ + NADH + oxaloacetate -> (S)-malate + NAD | cytoplasm | 1.1.1.37 | YALI0E14190g | 11914276
phosphoenolpyruvate carboxykinase | 0.453501 prot_Q6CBN4 + ATP + oxaloacetate -> ADP + CO2 + phosphoenolpyruvate | cytoplasm | 4.1.1.49 | YALI0C16995g | -
phosphofructokinase (s7p) | 0.0807291 prot_P59680 + ATP + sedoheptulose 7-phosphate -> ADP + H+ + sedoheptulose 1,7-bisphosphate | cytoplasm | 2.7.1.11 | YALI0D16357g and YALI0D16357g | -
sedoheptulose bisphosphatase | 1.82646 prot_Q6C9Q2 + sedoheptulose 1,7-bisphosphate -> phosphate + sedoheptulose 7-phosphate | cytoplasm | 3.1.3.37 | YALI0D09229g | 21663798, 22672422
6-phosphogluconolactonase | 0.467351 prot_Q6C682 + 6-O-phosphono-D-glucono-1,5-lactone + H2O -> 6-phospho-D-gluconate + H+ | cytoplasm | 3.1.1.31 | YALI0E11671g | 14454532
isocitrate dehydrogenase (NADP) | 0.0505065 prot_Q6C2Y4 + isocitrate + NADP(+) -> 2-oxoglutarate + CO2 + NADPH | cytoplasm | 1.1.1.42 | YALI0F04095g | 9175438
5,10-methylenetetrahydrofolate reductase (NADPH) | 16.5949 prot_Q6CEM7 + 5,10-methylenetetrahydrofolate + 2 H+ + NADPH -> 5-methyltetrahydrofolate + NADP(+) | cytoplasm | 1.5.1.20 | YALI0B14465g | 21623372
glycine hydroxymethyltransferase (reversible) | 27.1984 prot_Q6C859 + 5,10-methylenetetrahydrofolate + H2O + L-glycine -> L-serine + THF | cytoplasm | 2.1.2.1 | YALI0D22484g | 8852837
glycine hydroxymethyltransferase | 0.0224379 prot_Q6C5P5 + L-serine + THF -> 5,10-methylenetetrahydrofolate + H2O + L-glycine | cytoplasm | 2.1.2.1 | YALI0E16346g | 8852837
glycine hydroxymethyltransferase (reversible) | 5.85012 prot_Q6C5P5 + 5,10-methylenetetrahydrofolate + H2O + L-glycine -> L-serine + THF | cytoplasm | 2.1.2.1 | YALI0E16346g | 8852837
L-serine deaminase | 0.0165114 prot_Q6C6D8 + L-serine -> ammonium + pyruvate | cytoplasm | 4.3.1.17, 4.3.1.19 | YALI0E10307g | 2194168
malate synthase | 0.106082 prot_Q6C5R9 + acetyl-CoA + glyoxylate + H2O -> (S)-malate + CoA + H+ | cytoplasm | 2.3.3.9 | YALI0E15708g | -
dihydroxyacetone kinase | 0.389594 prot_Q6C564 + ATP + glycerone -> ADP + dihydroxyacetone phosphate + H+ | cytoplasm | 2.7.1.28, 2.7.1.29 | YALI0E20691g | -
dihydroxyacetone kinase | 7.64262 prot_Q6C2B3 + ATP + glycerone -> ADP + dihydroxyacetone phosphate + H+ | cytoplasm | 2.7.1.28, 2.7.1.29 | YALI0F09273g | -
hexokinase (D-fructose:ATP) | 0.26384 prot_F2Z672 + ATP + D-fructose -> ADP + D-fructose 6-phosphate + H+ | cytoplasm | 2.7.1.1 | YALI0B22308g | -
hexokinase (D-glucose:ATP) | 9.84265 prot_F2Z672 + ATP + D-glucose -> ADP + D-glucose 6-phosphate + H+ | cytoplasm | 2.7.1.1, 2.7.1.2 | YALI0B22308g | 6394965
hexokinase (D-glucose:ATP) | 8.06771 prot_Q6C5S9 + ATP + D-glucose -> ADP + D-glucose 6-phosphate + H+ | cytoplasm | 2.7.1.1, 2.7.1.2 | YALI0E15488g | 6394965
hexokinase (D-mannose:ATP) | 0.26384 prot_F2Z672 + ATP + D-mannose -> ADP + D-mannose 6-phosphate + H+ | cytoplasm | 2.7.1.1 | YALI0B22308g | -
isocitrate dehydrogenase (NADP+), peroxisomal | 0.178877 prot_Q6C2Y4 [cytoplasm] + isocitrate [peroxisome] + NADP(+) [peroxisome] -> 2-oxoglutarate [peroxisome] + CO2 [peroxisome] + NADPH [peroxisome] | several | 1.1.1.42 | YALI0F04095g | 9175438
aspartate transaminase | 0.0249413 prot_Q6CFZ7 [cytoplasm] + 2-oxoglutarate [peroxisome] + L-aspartate [peroxisome] -> L-glutamate [peroxisome] + oxaloacetate [peroxisome] | several | 2.6.1.1 | YALI0B02178g | 9288922
aspartate transaminase (reversible) | 0.0197297 prot_Q6CFZ7 [cytoplasm] + L-glutamate [peroxisome] + oxaloacetate [peroxisome] -> 2-oxoglutarate [peroxisome] + L-aspartate [peroxisome] | several | 2.6.1.1 | YALI0B02178g | 9288922
aspartate transaminase | 0.0247474 prot_Q6BZZ9 [cytoplasm] + 2-oxoglutarate [peroxisome] + L-aspartate [peroxisome] -> L-glutamate [peroxisome] + oxaloacetate [peroxisome] | several | 2.6.1.1 | YALI0F29337g | 9288922
aspartate transaminase (reversible) | 0.0195763 prot_Q6BZZ9 [cytoplasm] + L-glutamate [peroxisome] + oxaloacetate [peroxisome] -> 2-oxoglutarate [peroxisome] + L-aspartate [peroxisome] | several | 2.6.1.1 | YALI0F29337g | 9288922
L-erythro-4-hydroxyglutamate:2-oxoglutarate aminotransferase | 0.0410524 prot_Q6CFZ7 [cytoplasm] + 2-oxoglutarate [peroxisome] + erythro-4-hydroxy-L-glutamic acid [peroxisome] -> 4-hydroxy-2-oxoglutarate [peroxisome] + L-glutamate [peroxisome] | several | 2.6.1.1 | YALI0B02178g | -
tyrosine transaminase | 0.0197297 prot_Q6CFZ7 [cytoplasm] + 3-(4-hydroxyphenyl)pyruvate [peroxisome] + L-glutamate [peroxisome] -> 2-oxoglutarate [peroxisome] + L-tyrosine [peroxisome] | several | 2.6.1.1 | YALI0B02178g | -
L-erythro-4-hydroxyglutamate:2-oxoglutarate aminotransferase | 0.0407333 prot_Q6BZZ9 [cytoplasm] + 2-oxoglutarate [peroxisome] + erythro-4-hydroxy-L-glutamic acid [peroxisome] -> 4-hydroxy-2-oxoglutarate [peroxisome] + L-glutamate [peroxisome] | several | 2.6.1.1 | YALI0F29337g | -
tyrosine transaminase | 0.0195763 prot_Q6BZZ9 [cytoplasm] + 3-(4-hydroxyphenyl)pyruvate [peroxisome] + L-glutamate [peroxisome] -> 2-oxoglutarate [peroxisome] + L-tyrosine [peroxisome] | several | 2.6.1.1 | YALI0F29337g | -
citrate synthase, peroxisomal | 0.0847937 prot_Q6C7I2 [cytoplasm] + acetyl-CoA [peroxisome] + H2O [peroxisome] + oxaloacetate [peroxisome] -> citrate [peroxisome] + CoA [peroxisome] + H+ [peroxisome] | several | 2.3.3.16 | YALI0E00638g | 10587442
citrate synthase, peroxisomal | 0.480388 prot_Q6C793 [cytoplasm] + acetyl-CoA [peroxisome] + H2O [peroxisome] + oxaloacetate [peroxisome] -> citrate [peroxisome] + CoA [peroxisome] + H+ [peroxisome] | several | 2.3.3.16 | YALI0E02684g | 10587442
malate dehydrogenase, peroxisomal (reversible) | 8.19513e-05 prot_Q6C8V3 [cytoplasm] + H+ [peroxisome] + NADH [peroxisome] + oxaloacetate [peroxisome] -> (S)-malate [peroxisome] + NAD [peroxisome] | several | 1.1.1.37 | YALI0D16753g | 9175438
malate dehydrogenase, peroxisomal | 0.00873381 prot_Q6C8V3 [cytoplasm] + (S)-malate [peroxisome] + NAD [peroxisome] -> H+ [peroxisome] + NADH [peroxisome] + oxaloacetate [peroxisome] | several | 1.1.1.37 | YALI0D16753g | 9175438
malate dehydrogenase, peroxisomal (reversible) | 7.91575e-05 prot_Q6C5X9 [cytoplasm] + H+ [peroxisome] + NADH [peroxisome] + oxaloacetate [peroxisome] -> (S)-malate [peroxisome] + NAD [peroxisome] | several | 1.1.1.37 | YALI0E14190g | 9175438
malate dehydrogenase, peroxisomal | 0.00843607 prot_Q6C5X9 [cytoplasm] + (S)-malate [peroxisome] + NAD [peroxisome] -> H+ [peroxisome] + NADH [peroxisome] + oxaloacetate [peroxisome] | several | 1.1.1.37 | YALI0E14190g | 9175438
L-threonine deaminase | 0.919921 prot_Q6C6D8 + L-threonine -> 2-oxobutanoate + ammonium | cytoplasm | 4.3.1.17, 4.3.1.19 | YALI0E10307g | 1628804
L-threonine deaminase | 1.85515 prot_Q6CAI4 [cytoplasm] + L-threonine [mitochondrion] -> 2-oxobutanoate [mitochondrion] + ammonium [mitochondrion] | several | 4.3.1.19 | YALI0D02497g | 3289762
malate synthase | 0.103489 prot_Q6C8J4 [cytoplasm] + acetyl-CoA [peroxisome] + glyoxylate [peroxisome] + H2O [peroxisome] -> (S)-malate [peroxisome] + CoA [peroxisome] + H+ [peroxisome] | several | 2.3.3.9 | YALI0D19140g | 11846793
malate synthase | 0.106082 prot_Q6C5R9 [cytoplasm] + acetyl-CoA [peroxisome] + glyoxylate [peroxisome] + H2O [peroxisome] -> (S)-malate [peroxisome] + CoA [peroxisome] + H+ [peroxisome] | several | 2.3.3.9 | YALI0E15708g | 11846793
methylisocitrate lyase | 0.353269 prot_P41555 [cytoplasm] + (2S,3R)-3-hydroxybutane-1,2,3-tricarboxylic acid [mitochondrion] -> pyruvate [mitochondrion] + succinate [mitochondrion] | several | 4.1.3.30 | YALI0C16885g | 16332871
methylisocitrate lyase | 0.877276 prot_Q6BZP5 [cytoplasm] + (2S,3R)-3-hydroxybutane-1,2,3-tricarboxylic acid [mitochondrion] -> pyruvate [mitochondrion] + succinate [mitochondrion] | several | 4.1.3.30 | YALI0F31999g | 16332871
O-acetylhomoserine (thiol)-lyase | 1.01069 prot_Q6C7U9 + methanethiol + O-acetyl-L-homoserine -> acetate + H+ + L-methionine | cytoplasm | 2.5.1.47, 2.5.1.49 | YALI0D25168g | 15042590
O-acetylhomoserine (thiol)-lyase | 1.06461 prot_Q6C7U9 + hydrogen sulfide + O-acetyl-L-homoserine -> acetate + H+ + L-homocysteine | cytoplasm | 2.5.1.47, 2.5.1.49 | YALI0D25168g | 15042590
tetrahydrofolate aminomethyltransferase | 0.854835 prot_Q6C340 [cytoplasm] + 0.369917 prot_Q6C7J7 [cytoplasm] + 1.03155 prot_Q6C8C6 [cytoplasm] + 2.11052 prot_Q6CHE0 [cytoplasm] + 5,10-methenyl-THF [mitochondrion] + H2O [mitochondrion] -> 5-formyltetrahydrofolic acid [mitochondrion] + H+ [mitochondrion] | several | 1.4.4.2, 1.8.1.4, 2.1.2.10 | YALI0E00242g and YALI0F02849g and YALI0D20768g and YALI0A09856g | -
alanine glyoxylate aminotransferase | 0.0866942 prot_Q6C5N1 + glyoxylate + L-alanine -> L-glycine + pyruvate | cytoplasm | 2.6.1.44 | YALI0E16643g | -
citrate to cis-aconitate(3-), cytoplasmic | 1.03539 prot_Q6C9P6 + citrate -> cis-aconitate + H2O | cytoplasm | 4.2.1.3 | YALI0D09361g | 15975908
citrate to cis-aconitate(3-), cytoplasmic (reversible) | 0.0763747 prot_Q6C9P6 + cis-aconitate + H2O -> citrate | cytoplasm | 4.2.1.3 | YALI0D09361g | 15975908
citrate to cis-aconitate(3-), cytoplasmic | 0.683783 prot_Q6C5V2 + citrate -> cis-aconitate + H2O | cytoplasm | 4.2.1.3 | YALI0E14949g | 15975908
citrate to cis-aconitate(3-), cytoplasmic (reversible) | 0.0488509 prot_Q6C5V2 + cis-aconitate + H2O -> citrate | cytoplasm | 4.2.1.3 | YALI0E14949g | 15975908
cis-aconitate(3-) to isocitrate | 0.0763747 prot_Q6C9P6 + cis-aconitate + H2O -> isocitrate | cytoplasm | 4.2.1.3 | YALI0D09361g | 15975908
isocitrate lyase | 1.43223 prot_P41555 + isocitrate -> glyoxylate + succinate | cytoplasm | 4.1.3.1, 4.1.3.30 | YALI0C16885g | -
isocitrate lyase | 2.54137 prot_Q6BZP5 + isocitrate -> glyoxylate + succinate | cytoplasm | 4.1.3.1, 4.1.3.30 | YALI0F31999g | -
cis-aconitate(3-) to isocitrate (reversible) | 2.90656 prot_Q6C9P6 + isocitrate -> cis-aconitate + H2O | cytoplasm | 4.2.1.3 | YALI0D09361g | 15975908
cis-aconitate(3-) to isocitrate | 0.0488509 prot_Q6C5V2 + cis-aconitate + H2O -> isocitrate | cytoplasm | 4.2.1.3 | YALI0E14949g | 15975908
cis-aconitate(3-) to isocitrate (reversible) | 2.05502 prot_Q6C5V2 + isocitrate -> cis-aconitate + H2O | cytoplasm | 4.2.1.3 | YALI0E14949g | 15975908
formaldehyde dehydrogenase | 0.467364 prot_Q6C297 + formaldehyde + glutathione + NAD -> H+ + NADH + S-formylglutathione | cytoplasm | 1.1.1.-, 1.1.1.1, 1.1.1.284 | YALI0F09603g | -
S-formylglutathione hydralase | 0.350234 prot_Q6CBB1 + H2O + S-formylglutathione -> formate + glutathione + H+ | cytoplasm | 3.1.2.12 | YALI0C20405g | -
formate dehydrogenase | 2.35892 prot_Q6CH50 + formate + NAD -> CO2 + NADH | cytoplasm | 1.2.1.2 | YALI0A12353g | -
formate dehydrogenase | 4.98162 prot_Q6C009 + formate + NAD -> CO2 + NADH | cytoplasm | 1.2.1.2 | YALI0F28765g | -
formate dehydrogenase | 4.26859 prot_Q6CDZ5 + formate + NAD -> CO2 + NADH | cytoplasm | 1.2.1.2 | YALI0B19976g | -
formate dehydrogenase | 4.87764 prot_Q6CDN8 + formate + NAD -> CO2 + NADH | cytoplasm | 1.2.1.2 | YALI0B22506g | -
formate dehydrogenase | 3.9406 prot_Q6CCN0 + formate + NAD -> CO2 + NADH | cytoplasm | 1.2.1.2 | YALI0C08074g | -
formate dehydrogenase | 4.75176 prot_Q6CBY8 + formate + NAD -> CO2 + NADH | cytoplasm | 1.2.1.2 | YALI0C14344g | -
formate dehydrogenase | 3.11284 prot_Q6C5X6 + formate + NAD -> CO2 + NADH | cytoplasm | 1.2.1.2 | YALI0E14256g | -
formate dehydrogenase | 4.01275 prot_Q6C5R4 + formate + NAD -> CO2 + NADH | cytoplasm | 1.2.1.2 | YALI0E15840g | -
formate dehydrogenase | 4.2203 prot_Q6C1S2 + formate + NAD -> CO2 + NADH | cytoplasm | 1.2.1.2 | YALI0F13937g | -
formate dehydrogenase | 4.72794 prot_Q6C1I4 + formate + NAD -> CO2 + NADH | cytoplasm | 1.2.1.2 | YALI0F15983g | -
S-formylglutathione hydralase (reversible) | 2.68036 prot_Q6CBB1 + formate + glutathione + H+ -> H2O + S-formylglutathione | cytoplasm | 3.1.2.12 | YALI0C20405g | -
itaconate-CoA ligase (ADP-forming) | 0.16232 prot_Q6C4S9 [cytoplasm] + 0.222151 prot_Q6CA97 [cytoplasm] + ATP [mitochondrion] + CoA [mitochondrion] + itaconate [mitochondrion] -> ADP [mitochondrion] + itaconyl-CoA [mitochondrion] + phosphate [mitochondrion] | several | 6.2.1.5 | YALI0D04741g and YALI0E24013g | 9874242
itaconate-CoA ligase (ADP-forming) (reversible) | 0.433838 prot_Q6C4S9 [cytoplasm] + 0.59375 prot_Q6CA97 [cytoplasm] + ADP [mitochondrion] + itaconyl-CoA [mitochondrion] + phosphate [mitochondrion] -> ATP [mitochondrion] + CoA [mitochondrion] + itaconate [mitochondrion] | several | 6.2.1.5 | YALI0D04741g and YALI0E24013g | 9874242

Subsystem: Carbon metabolism